One subsystem of 1496.5909.PATRIC.KEGGprot.bhi (csbl/cdifficile_diet_interactions), a genome-scale metabolic model of an organism or community that the file does not name: 6 reactions and 3 genes.
The model file names no subsystems; reactions are grouped by the subsystem or pathway that their identifiers have in BiGG, VMH, KEGG or MetaCyc, so a group may be only a fragment of its pathway.
Identifiers like psyt:DSAG12_01122 are KEGG genes, often of other species, which seem to stand in for this genome's matching genes.

1. Isovaleryl-Coa Dehydrogenase, EC 1.3.8.4, 1.3.99.10, 1.3.99.3
   Isovaleryl-CoA + FAD ⇌ Dimethylacryloyl-CoA + FADH2  (cytosol)
   Genes: psyt:DSAG12_01122

2. (S)-Methylmalonate semialdehyde:NAD+ oxidoreductase, EC 1.2.1.3
   3-Oxo-2-methylpropanoate + H2O + NAD ⇌ Methylmalonate + NADH + 2 H+  (cytosol)
   Genes: cdc:CD196_2070

3. 3-methyl-2-oxobutanoate dehydrogenase, 4-Methyl-2-oxopentanoate transforming, EC 1.2.4.4
   4MOP + TPP + H+ ⇌ 3-Methyl-1-hydroxybutyl-TPP + CO2  (cytosol)
   Genes: vbs:EGM51_15505

4. 3-methyl-2-oxobutanoate dehydrogenase, 3-Methyl-2-oxopentanoate transforming, EC 1.2.4.4
   3MOP + TPP + H+ ⇌ 2-Methyl-1-hydroxybutyl-TPP + CO2  (cytosol)
   Genes: vbs:EGM51_15505

5. 3-methyl-2-oxobutanoate dehydrogenase, 2-Methyl-1-hydroxypropyl-ThPP transforming, EC 1.2.4.4
   2-Methyl-1-hydroxypropyl-TPP + Lipoamide ⇌ TPP + S-(2-Methylpropionyl)-dihydrolipoamide  (cytosol)
   Genes: vbs:EGM51_15505

6. 3-methyl-2-oxobutanoate dehydrogenase, EC 1.2.4.4
   TPP + H+ + 3-Methyl-2-oxobutanoate ⇌ CO2 + 2-Methyl-1-hydroxypropyl-TPP  (cytosol)
   Genes: vbs:EGM51_15505

Genes: vbs:EGM51_15505, psyt:DSAG12_01122, cdc:CD196_2070

Subsystem: Valine, leucine and isoleucine degradation